Pathway: Metabolic pathways - Rhodovastum atsumiense (part 6 of 10)
KEGG pathway rap01100
Organism: Rhodovastum atsumiense (Prokaryotes > Bacteria > Alphaproteobacteria > Rhodovastum)
The steps and any description are KEGG's general ones. This genome's genes are matched to them by orthology.

Histidine degradation, histidine => N-formiminoglutamate => glutamate (module M00045, partly present)
(5) N-Formyl-L-glutamate <=> L-Glutamate. Reaction R00525. No gene is listed for this step.

Denitrification, nitrate => nitrogen (module M00529, partly present)
(1) Nitrate <=> Nitrite. Reaction R00798 (nasA, napA, napB), as in step 1 of module M00531.
Alternative to step 1: Nitrate <=> Nitrite. 2 Ferrocytochrome + Nitrate <=> 2 Ferricytochrome + Nitrite + H2O (R03071, EC 1.9.6.1). Catalysed by nitrate reductase (cytochrome): napA.
(2) Nitrite <=> Nitric oxide. Reaction R00783 or R00785. No gene is listed for this step.
(3) Nitric oxide <=> Nitrous oxide. 2 Nitric oxide + 2 Ferrocytochrome c + 2 H+ <=> Nitrous oxide + 2 Ferricytochrome c + H2O (R00294, EC 1.7.2.5). Catalysed by nitric oxide reductase subunit C: norC (RHOA_3189); nitric oxide reductase subunit B: norB (RHOA_3188).
(4) Nitrous oxide <=> Nitrogen. Nitrogen + 2 Ferricytochrome c + H2O <=> Nitrous oxide + 2 Ferrocytochrome c + 2 H+ (R02804, EC 1.7.2.4). Catalysed by nitrous-oxide reductase: nosZ (RHOA_2770).

Benzoate degradation, cyclohexanecarboxylic acid =>pimeloyl-CoA (module M00540, partly present)
(1) Cyclohexane-1-carboxylate <=> Cyclohexane-1-carbonyl-CoA. Cyclohexane-1-carboxylate + CoA + ATP <=> Cyclohexane-1-carbonyl-CoA + AMP + Diphosphate (R05620, EC 6.2.1.-). Catalysed by cyclohexanecarboxylate-CoA ligase: RHOA_0346.
(2) Cyclohexane-1-carbonyl-CoA <=> Cyclohex-1-ene-1-carbonyl-CoA. Cyclohexane-1-carbonyl-CoA + Acceptor <=> Cyclohex-1-ene-1-carbonyl-CoA + Reduced acceptor (R05619, EC 1.3.-.-). Catalysed by cyclohexanecarboxyl-CoA dehydrogenase: aliB (RHOA_0347).
(3) Cyclohex-1-ene-1-carbonyl-CoA <=> 2-Hydroxycyclohexane-1-carbonyl-CoA. Reaction R05600. No gene is listed for this step.
(4) 2-Hydroxycyclohexane-1-carbonyl-CoA <=> 2-Oxocyclohexane-1-carbonyl-CoA. 2-Hydroxycyclohexane-1-carbonyl-CoA + NAD+ <=> 2-Oxocyclohexane-1-carbonyl-CoA + NADH + H+ (R05582, EC 1.1.1.-). Catalysed by 2-hydroxycyclohexanecarboxyl-CoA dehydrogenase: RHOA_0338.
(5) 2-Oxocyclohexane-1-carbonyl-CoA <=> Pimeloyl-CoA. 2-Oxocyclohexane-1-carbonyl-CoA + H2O <=> Pimeloyl-CoA (R05592, EC 3.1.2.-). Catalysed by 2-ketocyclohexanecarboxyl-CoA hydrolase: menB (RHOA_0345).

C10-C20 isoprenoid biosynthesis, bacteria (module M00364, partly present)
(1) Dimethylallyl diphosphate + Isopentenyl diphosphate <=> Geranyl diphosphate. Dimethylallyl diphosphate + Isopentenyl diphosphate <=> Diphosphate + Geranyl diphosphate (R01658, EC 2.5.1.1). Catalysed by farnesyl diphosphate synthase: ispA (RHOA_1662), ispA (RHOA_2335); geranylgeranyl diphosphate synthase, type II: crtE (RHOA_2425).
(2) Geranyl diphosphate + Isopentenyl diphosphate <=> trans,trans-Farnesyl diphosphate. Geranyl diphosphate + Isopentenyl diphosphate <=> Diphosphate + trans,trans-Farnesyl diphosphate (R02003, EC 2.5.1.10). Catalysed by farnesyl diphosphate synthase: ispA; geranylgeranyl diphosphate synthase, type II: crtE.
(3) trans,trans-Farnesyl diphosphate + Isopentenyl diphosphate <=> Geranylgeranyl diphosphate. trans,trans-Farnesyl diphosphate + Isopentenyl diphosphate <=> Diphosphate + Geranylgeranyl diphosphate (R02061, EC 2.5.1.29). Catalysed by geranylgeranyl diphosphate synthase, type II: crtE.

Methionine degradation (module M00035, partly present)
(1) L-Methionine <=> S-Adenosyl-L-methionine. Orthophosphate + Diphosphate + S-Adenosyl-L-methionine <=> ATP + L-Methionine + H2O (R00177, EC 2.5.1.6). Catalysed by S-adenosylmethionine synthetase: metK (RHOA_2781).
(2) S-Adenosyl-L-methionine <=> S-Adenosyl-L-homocysteine. S-Adenosyl-L-methionine + DNA cytosine <=> S-Adenosyl-L-homocysteine + 5-Methylcytosine in DNA (R04858, EC 2.1.1.37). Catalysed by DNA (cytosine-5)-methyltransferase 1: RHOA_PD0021.
(3) S-Adenosyl-L-homocysteine <=> L-Homocysteine. S-Adenosyl-L-homocysteine + H2O <=> Adenosine + L-Homocysteine (R00192, EC 3.13.2.1). Catalysed by adenosylhomocysteinase: ahcY (RHOA_2099).
(4) L-Serine + L-Homocysteine <=> L-Cystathionine. Reaction R01290. No gene is listed for this step.

Polyamine biosynthesis, arginine => agmatine => putrescine => spermidine (module M00133, partly present)
(1) L-Arginine <=> Agmatine. Reaction R00566. No gene is listed for this step.
(2) Agmatine <=> Putrescine. Agmatine + H2O <=> Putrescine + Urea (R01157, EC 3.5.3.11). Catalysed by agmatinase: gpuA (RHOA_0834), gpuA (RHOA_1741).
(3) New starting compound: S-Adenosyl-L-methionine <=> S-Adenosylmethioninamine. S-Adenosyl-L-methionine + H+ <=> S-Adenosylmethioninamine + CO2 (R00178, EC 4.1.1.50). Catalysed by S-adenosylmethionine decarboxylase: RHOA_0604.
(4) S-Adenosylmethioninamine + Putrescine <=> Spermidine. S-Adenosylmethioninamine + Putrescine <=> 5'-Methylthioadenosine + Spermidine (R01920, EC 2.5.1.16). Catalysed by spermidine synthase: speE (RHOA_0603), RHOA_3239.

CMP-KDO biosynthesis, ribulose-5P => CMP-KDO (module M00063, partly present)
(1) D-Ribulose 5-phosphate <=> D-Arabinose 5-phosphate. D-Arabinose 5-phosphate <=> D-Ribulose 5-phosphate (R01530, EC 5.3.1.13). Catalysed by arabinose-5-phosphate isomerase: kdsD (RHOA_5981).
(2) D-Arabinose 5-phosphate <=> 3-Deoxy-D-manno-octulosonate 8-phosphate. 3-Deoxy-D-manno-octulosonate 8-phosphate + Orthophosphate <=> Phosphoenolpyruvate + D-Arabinose 5-phosphate + H2O (R03254, EC 2.5.1.55). Catalysed by 2-dehydro-3-deoxyphosphooctonate aldolase (KDO 8-P synthase): kdsA (RHOA_1193).
(3) 3-Deoxy-D-manno-octulosonate 8-phosphate <=> 3-Deoxy-D-manno-octulosonate. Reaction R03350. No gene is listed for this step.
(4) 3-Deoxy-D-manno-octulosonate <=> CMP-3-deoxy-D-manno-octulosonate. CTP + 3-Deoxy-D-manno-octulosonate <=> Diphosphate + CMP-3-deoxy-D-manno-octulosonate (R03351, EC 2.7.7.38). Catalysed by 3-deoxy-manno-octulosonate cytidylyltransferase (CMP-KDO synthetase): kdsB (RHOA_1709).

Isoleucine biosynthesis, pyruvate => 2-oxobutanoate (module M00535, partly present)
(1) Pyruvate <=> (R)-2-Methylmalate. Reaction R07399. No gene is listed for this step.
(2) (R)-2-Methylmalate <=> 2-Methylmaleate. (R)-2-Methylmalate <=> 2-Methylmaleate + H2O (R03896, EC 4.2.1.35). Catalysed by 3-isopropylmalate/(R)-2-methylmalate dehydratase large subunit: leuC; 3-isopropylmalate/(R)-2-methylmalate dehydratase small subunit: leuD.
(3) 2-Methylmaleate <=> D-erythro-3-Methylmalate. 2-Methylmaleate + H2O <=> D-erythro-3-Methylmalate (R03898, EC 4.2.1.35). Catalysed by 3-isopropylmalate/(R)-2-methylmalate dehydratase large subunit: leuC; 3-isopropylmalate/(R)-2-methylmalate dehydratase small subunit: leuD.
(4) D-erythro-3-Methylmalate <=> 2-Oxobutanoate. 2-Oxobutanoate + CO2 + NADH + H+ <=> D-erythro-3-Methylmalate + NAD+ (R00994, EC 1.1.1.85). Catalysed by 3-isopropylmalate dehydrogenase: leuB.

Hydroxyproline degradation, trans-4-hydroxy-L-proline => 2-oxoglutarate (module M00948, partly present)
(1) Hydroxyproline <=> cis-4-Hydroxy-D-proline (R03296, EC 5.1.1.8). Catalysed by 4-hydroxyproline epimerase: RHOA_0357.
(2) cis-4-Hydroxy-D-proline <=> 1-Pyrroline-4-hydroxy-2-carboxylate. Reaction R11428. No gene is listed for this step.
(3) 1-Pyrroline-4-hydroxy-2-carboxylate <=> 2,5-Dioxopentanoate. 1-Pyrroline-4-hydroxy-2-carboxylate + H2O <=> 2,5-Dioxopentanoate + Ammonia (R02280, EC 3.5.4.22). Catalysed by 1-pyrroline-4-hydroxy-2-carboxylate deaminase: RHOA_0358, RHOA_4878.
(4) 2,5-Dioxopentanoate <=> 2-Oxoglutarate. 2,5-Dioxopentanoate + NADP+ + H2O <=> 2-Oxoglutarate + NADPH + H+ (R00264, EC 1.2.1.3). Catalysed by aldehyde dehydrogenase (NAD+): pchA (RHOA_0011).

Guanine ribonucleotide degradation, GMP => Urate (module M00959, partly present)
(1) GMP <=> Guanosine. GMP + H2O <=> Guanosine + Orthophosphate (R01227, EC 3.1.3.5). Catalysed by 5'-nucleotidase: RHOA_2132; 5'/3'-nucleotidase: surE.
(2) Guanosine <=> Guanine. Guanosine + Orthophosphate <=> Guanine + alpha-D-Ribose 1-phosphate (R02147, EC 2.4.2.1). Catalysed by purine-nucleoside/S-methyl-5'-thioadenosine phosphorylase / adenosine deaminase: RHOA_1576.
(3) Guanine <=> Xanthine. Reaction R01676. No gene is listed for this step.
(4) Xanthine <=> Urate. Reaction R02103 (paoC, paoB, RHOA_4173), as in step 7 of module M00958.

Thiamine salvage pathway, HMP/HET => TMP (module M00899, partly present)
(1) 5-(2-Hydroxyethyl)-4-methylthiazole <=> 4-Methyl-5-(2-phosphooxyethyl)thiazole. Reaction R04448. No gene is listed for this step.
(2) New starting compound: 4-Amino-5-hydroxymethyl-2-methylpyrimidine <=> 4-Amino-2-methyl-5-(phosphooxymethyl)pyrimidine. ATP + 4-Amino-5-hydroxymethyl-2-methylpyrimidine <=> ADP + 4-Amino-2-methyl-5-(phosphooxymethyl)pyrimidine (R03471, EC 2.7.1.49). Catalysed by hydroxymethylpyrimidine/phosphomethylpyrimidine kinase: RHOA_5831.
(3) 4-Amino-2-methyl-5-(phosphooxymethyl)pyrimidine <=> 4-Amino-5-hydroxymethyl-2-methylpyrimidine diphosphate. Reaction R04509 (RHOA_5831), as in step 7 of module M00127.
(4) 4-Amino-5-hydroxymethyl-2-methylpyrimidine diphosphate + 4-Methyl-5-(2-phosphooxyethyl)thiazole <=> Thiamin monophosphate. 4-Amino-5-hydroxymethyl-2-methylpyrimidine diphosphate + 4-Methyl-5-(2-phosphooxyethyl)thiazole <=> Diphosphate + Thiamin monophosphate (R03223, EC 2.5.1.3). Catalysed by thiamine-phosphate pyrophosphorylase: thiE.

Dimethylsulfoniopropionate (DMSP) degradation, demethylation pathway, DMSP => methanethiol (module M00990, partly present)
(1) S,S-Dimethyl-beta-propiothetin <=> 3-(Methylthio)propanoate. Reaction R10333. No gene is listed for this step.
(2) 3-(Methylthio)propanoate <=> 3-(Methylthio)propanoyl-CoA. ATP + 3-(Methylthio)propanoate + CoA <=> AMP + Diphosphate + 3-(Methylthio)propanoyl-CoA (R10820, EC 6.2.1.44). Catalysed by 3-(methylthio)propionyl---CoA ligase: RHOA_2060.
(3) 3-(Methylthio)propanoyl-CoA <=> 3-(Methylthio)acryloyl-CoA. 3-(Methylthio)propanoyl-CoA + Acceptor <=> 3-(Methylthio)acryloyl-CoA + Reduced acceptor (R11130, EC 1.3.99.41). Catalysed by 3-(methylsulfanyl)propanoyl-CoA dehydrogenase: dmdC (RHOA_0706), dmdC (RHOA_5869).
(4) 3-(Methylthio)acryloyl-CoA <=> Methanethiol + Acetaldehyde. 3-(Methylthio)acryloyl-CoA + 2 H2O <=> Acetaldehyde + Methanethiol + CoA + CO2 (R10936, EC 4.2.1.155). Catalysed by (methylthio)acryloyl-CoA hydratase: dmdD (RHOA_5185).

Okenone biosynthesis, bacteria, lycopene => okenone (module M01043, partly present)
(1) Lycopene <=> gamma-Carotene. Reaction R05341 (crtY), as in step 1 of module M01045.
(2) gamma-Carotene <=> 1'-Hydroxy-gamma-carotene. gamma-Carotene + H2O <=> 1'-Hydroxy-gamma-carotene (R07516, EC 4.2.1.131). Catalysed by carotenoid 1,2-hydratase: RHOA_2423.
(3) 1'-Hydroxy-gamma-carotene <=> 1'-Hydroxy-1',2'-dihydro-beta,psi-caroten-4'-one. Reaction R12752. No gene is listed for this step.
(4) 1'-Hydroxy-1',2'-dihydro-beta,psi-caroten-4'-one <=> Thiothece-474. 1'-Hydroxy-1',2'-dihydro-beta,psi-caroten-4'-one + S-Adenosyl-L-methionine <=> Thiothece-474 + S-Adenosyl-L-homocysteine (R12753, EC 2.1.1.210). Catalysed by demethylspheroidene O-methyltransferase: crtF.
(5) Thiothece-474 <=> Okenone. Reaction R07849. No gene is listed for this step.

Acylglycerol degradation (module M00098, partly present)
(1) Triacylglycerol <=> 1,2-Diacyl-sn-glycerol. Triacylglycerol + H2O <=> 1,2-Diacyl-sn-glycerol + Fatty acid (R02250, EC 3.1.1.3). Catalysed by triacylglycerol lipase: RHOA_3886.
(2) 1,2-Diacyl-sn-glycerol <=> 1-Acylglycerol. 1,2-Diacyl-sn-glycerol + H2O <=> 1-Acylglycerol + Fatty acid (R02687, EC 3.1.1.3). Catalysed by triacylglycerol lipase: RHOA_3886.
(3) 1-Acylglycerol <=> Glycerol. Reaction R01351. No gene is listed for this step.

Glycogen degradation, glycogen => glucose-6P (module M00855, partly present)
(1) Starch <=> D-Glucose 1-phosphate. Starch + Orthophosphate <=> Amylose + D-Glucose 1-phosphate (R02111, EC 2.4.1.1). Catalysed by glycogen phosphorylase: glgP (RHOA_1736).
(2) D-Glucose 1-phosphate <=> D-Glucose 6-phosphate (R08639, EC 5.4.2.2). Catalysed by phosphoglucomutase: pgm.

Lutein biosynthesis, plants, lycopene => lutein (module M01040, partly present)
(1) Lycopene <=> delta-Carotene. Reaction R06963. No gene is listed for this step.
(2) delta-Carotene <=> alpha-Carotene (R06962, EC 5.5.1.19). Catalysed by lycopene beta-cyclase: crtY.
(3) alpha-Carotene <=> Zeinoxanthin. alpha-Carotene + 2 Reduced ferredoxin + H+ + Oxygen <=> Zeinoxanthin + 2 Oxidized ferredoxin + H2O (R07530, EC 1.14.15.24). Catalysed by beta-carotene 3-hydroxylase: crtZ.
(4) Zeinoxanthin <=> Lutein. Reaction R07531. No gene is listed for this step.

Sulfoquinovose degradation, sulfoglycolytic Embden-Meyerhof pathway, beta-sulfoquinovose => (S)-DHPS (module M01049, partly present)
(1) 6-Sulfo-beta-D-quinovose <=> 6-Deoxy-6-sulfo-D-fructose. Reaction R10765. No gene is listed for this step.
(2) 6-Deoxy-6-sulfo-D-fructose <=> 6-Deoxy-6-sulfo-D-fructose 1-phosphate. ATP + 6-Deoxy-6-sulfo-D-fructose <=> ADP + 6-Deoxy-6-sulfo-D-fructose 1-phosphate (R10970, EC 2.7.1.184). Catalysed by sulfofructose kinase: RHOA_5147.
(3) 6-Deoxy-6-sulfo-D-fructose 1-phosphate <=> (2S)-3-Sulfolactaldehyde. 6-Deoxy-6-sulfo-D-fructose 1-phosphate <=> Glycerone phosphate + (2S)-3-Sulfolactaldehyde (R10760, EC 4.1.2.57). Catalysed by sulfofructosephosphate aldolase: yihT (RHOA_5146).
(4) (2S)-3-Sulfolactaldehyde <=> (2S)-2,3-Dihydroxypropane-1-sulfonate. Reaction R10719. No gene is listed for this step.

UDP-MurNAc biosynthesis, anhMurNAc => UDP-MurNAc (module M00996, partly present)
(1) 1,6-Anhydro-N-acetyl-beta-muramate <=> N-Acetylmuramic acid 6-phosphate. ATP + 1,6-Anhydro-N-acetyl-beta-muramate + H2O <=> ADP + N-Acetylmuramic acid 6-phosphate (R12755, EC 2.7.1.170). Catalysed by anhydro-N-acetylmuramic acid kinase: anmK (RHOA_2883).
(2) N-Acetylmuramic acid 6-phosphate <=> N-Acetylmuramate. Reaction R11785. No gene is listed for this step.
(3) N-Acetylmuramate <=> N-Acetylmuramic acid alpha-1-phosphate. Reaction R11024. No gene is listed for this step.
(4) N-Acetylmuramic acid alpha-1-phosphate <=> UDP-N-acetylmuramate. N-Acetylmuramic acid alpha-1-phosphate + UTP <=> UDP-N-acetylmuramate + Diphosphate (R11025, EC 2.7.7.99). Catalysed by N-acetyl-alpha-D-muramate 1-phosphate uridylyltransferase: murU (RHOA_2906).

Further reactions
(25R)-3alpha,7alpha,12alpha-Trihydroxy-5beta-cholestan-26-oyl-CoA <=> (25S)-3alpha,7alpha,12alpha-Trihydroxy-5beta-cholestan-26-oyl-CoA (R08734, EC 5.1.99.4). Catalysed by alpha-methylacyl-CoA racemase: RHOA_5741.
(25R)-3alpha,7alpha-Dihydroxy-5beta-cholestanoyl-CoA <=> (25S)-3alpha,7alpha-Dihydroxy-5beta-cholestanoyl-CoA (R08739, EC 5.1.99.4). Catalysed by alpha-methylacyl-CoA racemase: RHOA_5741.
2-Hydroxymuconate <=> gamma-Oxalocrotonate (R03966, EC 5.3.2.6). Catalysed by 4-oxalocrotonate tautomerase: RHOA_4296, RHOA_PD0126.
2-Hydroxy-2,4-pentadienoate <=> 4-Hydroxy-2-oxopentanoate. 2-Hydroxy-2,4-pentadienoate + H2O <=> 4-Hydroxy-2-oxopentanoate (R02601, EC 4.2.1.80). Catalysed by 2-keto-4-pentenoate hydratase: RHOA_2594.
Acetaldehyde <=> Acetyl-CoA. Acetaldehyde + CoA + NAD+ <=> Acetyl-CoA + NADH + H+ (R00228, EC 1.2.1.10). Catalysed by acetaldehyde dehydrogenase / alcohol dehydrogenase: adhE (RHOA_2819).
2-Hydroxy-5-methyl-cis,cis-muconate <=> 2-Oxo-5-methyl-cis-muconate (R05389, EC 5.3.2.6). Catalysed by 4-oxalocrotonate tautomerase: RHOA_4296, RHOA_PD0126.
3-Oxo-OPC8-CoA <=> OPC6-CoA. OPC6-CoA + Acetyl-CoA <=> CoA + 3-Oxo-OPC8-CoA (R07891, EC 2.3.1.16). Catalysed by acetyl-CoA acyltransferase: fadA.
3-Oxo-OPC6-CoA <=> OPC4-CoA. OPC4-CoA + Acetyl-CoA <=> CoA + 3-Oxo-OPC6-CoA (R07895, EC 2.3.1.16). Catalysed by acetyl-CoA acyltransferase: fadA.
3-Oxo-OPC4-CoA <=> (+)-7-Isojasmonic acid CoA. (+)-7-Isojasmonic acid CoA + Acetyl-CoA <=> CoA + 3-Oxo-OPC4-CoA (R07899, EC 2.3.1.16). Catalysed by acetyl-CoA acyltransferase: fadA.
2-Oxoglutarate + Acetyl-CoA <=> (R)-2-Hydroxybutane-1,2,4-tricarboxylate. Acetyl-CoA + H2O + 2-Oxoglutarate <=> (R)-2-Hydroxybutane-1,2,4-tricarboxylate + CoA (R00271, EC 2.3.3.14). Catalysed by homocitrate synthase NifV: nifV (RHOA_0946).
2-Oxoglutarate <=> L-Glutamate. L-Glutamate + NADP+ + H2O <=> 2-Oxoglutarate + Ammonia + NADPH + H+ (R00248, EC 1.4.1.13, 1.4.1.3). Catalysed by glutamate dehydrogenase (NAD(P)+): gdhA (RHOA_5340); glutamate synthase (NADPH) large chain: gltB (RHOA_5975); glutamate synthase (NADPH) small chain: RHOA_2532, gltD (RHOA_5977), gltD (RHOA_6236), RHOA_6239.
5'-Methylthioadenosine <=> S-Methyl-5-thio-D-ribose 1-phosphate. 5'-Methylthioadenosine + Orthophosphate <=> Adenine + S-Methyl-5-thio-D-ribose 1-phosphate (R01402, EC 2.4.2.28). Catalysed by 5'-methylthioadenosine phosphorylase: mtnP (RHOA_0795); purine-nucleoside/S-methyl-5'-thioadenosine phosphorylase / adenosine deaminase: RHOA_1576.
S-Methyl-5-thio-D-ribose 1-phosphate <=> S-Methyl-5-thio-D-ribulose 1-phosphate (R04420, EC 5.3.1.23). Catalysed by methylthioribose-1-phosphate isomerase: mtnA (RHOA_1133).
2,3-Diketo-5-methylthiopentyl-1-phosphate <=> 1,2-Dihydroxy-5-(methylthio)pent-1-en-3-one. 2,3-Diketo-5-methylthiopentyl-1-phosphate + H2O <=> 1,2-Dihydroxy-5-(methylthio)pent-1-en-3-one + Orthophosphate (R07395, EC 3.1.3.77). Catalysed by enolase-phosphatase E1: mtnC (RHOA_2054).
(5S,6S)-6-Amino-5-hydroxycyclohexa-1,3-diene-1-carboxylate <=> (1R,6S)-6-Amino-5-oxocyclohex-2-ene-1-carboxylate (R09707, EC 5.3.3.17). Catalysed by trans-2,3-dihydro-3-hydroxyanthranilate isomerase: RHOA_0802.
5-Aminopentanoate <=> 5-Oxopentanoate. 5-Aminopentanoate + 2-Oxoglutarate <=> 5-Oxopentanoate + L-Glutamate (R02274, EC 2.6.1.48). Catalysed by 4-aminobutyrate aminotransferase / (S)-3-amino-2-methylpropionate transaminase / 5-aminovalerate transaminase: puuE.
5-Oxopentanoate <=> Glutarate. 5-Oxopentanoate + NAD+ + H2O <=> Glutarate + NADH + H+ (R02401, EC 1.2.1.20). Catalysed by succinate-semialdehyde dehydrogenase / glutarate-semialdehyde dehydrogenase: gabD, araE.
Glutaryl-CoA <=> Crotonoyl-CoA. Glutaryl-CoA + Electron-transferring flavoprotein <=> Crotonoyl-CoA + Reduced electron-transferring flavoprotein + CO2 (R02488, EC 1.3.8.6). Catalysed by glutaryl-CoA dehydrogenase: RHOA_0335, RHOA_1417.
Isochorismate <=> 2-Succinyl-5-enolpyruvyl-6-hydroxy-3-cyclohexene-1-carboxylate. Isochorismate + 2-Oxoglutarate <=> 2-Succinyl-5-enolpyruvyl-6-hydroxy-3-cyclohexene-1-carboxylate + CO2 (R08165, EC 2.2.1.9). Catalysed by 2-succinyl-5-enolpyruvyl-6-hydroxy-3-cyclohexene-1-carboxylate synthase: menD (RHOA_3140).
L-Pipecolate <=> (S)-2,3,4,5-Tetrahydropyridine-2-carboxylate. (S)-2,3,4,5-Tetrahydropyridine-2-carboxylate <=> L-Pipecolate (R08414). Catalysed by L-pipecolate oxidase: RHOA_0393.
L-2-Aminoadipate 6-semialdehyde <=> L-2-Aminoadipate (R13037). Catalysed by L-aminoadipate-semialdehyde dehydrogenase: RHOA_0392.
L-2-Aminoadipate <=> 2-Oxoadipate. L-2-Aminoadipate + 2-Oxoglutarate <=> 2-Oxoadipate + L-Glutamate (R01939, EC 2.6.1.39). Catalysed by 2-aminoadipate transaminase: RHOA_0240.
D-Ribulose 1,5-bisphosphate <=> 2-Phosphoglycolate + 3-Phospho-D-glycerate. D-Ribulose 1,5-bisphosphate + Oxygen <=> 3-Phospho-D-glycerate + 2-Phosphoglycolate (R03140, EC 4.1.1.39). Catalysed by ribulose-bisphosphate carboxylase large chain: cbbL; ribulose-bisphosphate carboxylase small chain: cbbS.
2-Phosphoglycolate <=> Glycolate. 2-Phosphoglycolate + H2O <=> Glycolate + Orthophosphate (R01334, EC 3.1.3.18). Catalysed by phosphoglycolate phosphatase: RHOA_0141, cbbZ (RHOA_0832), RHOA_1918.
Glycolate + Oxygen <=> Glyoxylate + Hydrogen peroxide (R00475, EC 1.1.3.15). Catalysed by glycolate dehydrogenase FAD-linked subunit: glcD (RHOA_5994); glycolate dehydrogenase FAD-binding subunit: RHOA_5993; glycolate dehydrogenase iron-sulfur subunit: glcF (RHOA_5991).
Glyoxylate + L-Glutamate <=> 2-Oxoglutarate + Glycine. Glycine + 2-Oxoglutarate <=> Glyoxylate + L-Glutamate (R00372, EC 2.6.1.-). Catalysed by 2-aminoadipate transaminase: RHOA_0240.
Glyoxylate <=> Glycine. L-Alanine + Glyoxylate <=> Pyruvate + Glycine (R00369, EC 2.6.1.-). Catalysed by 2-aminoadipate transaminase: RHOA_0240.
Demethylmenaquinol <=> Menaquinol. Demethylmenaquinol + S-Adenosyl-L-methionine <=> Menaquinol + S-Adenosyl-L-homocysteine (R09736, EC 2.1.1.163). Catalysed by demethylmenaquinone methyltransferase / 2-methoxy-6-polyprenyl-1,4-benzoquinol methylase: ubiE.
Xylitol <=> D-Xylulose. Xylitol + NAD+ <=> D-Xylulose + NADH + H+ (R01896, EC 1.1.1.9). Catalysed by D-xylulose reductase: RHOA_4598.
D-Xylulose <=> D-Xylulose 5-phosphate. ATP + D-Xylulose <=> ADP + D-Xylulose 5-phosphate (R01639, EC 2.7.1.17). Catalysed by xylulokinase: xylB (RHOA_4600).
trans-3-Hydroxycinnamate <=> trans-2,3-Dihydroxycinnamate. trans-3-Hydroxycinnamate + Oxygen + NADH + H+ <=> trans-2,3-Dihydroxycinnamate + H2O + NAD+ (R06787, EC 1.14.13.127). Catalysed by 3-(3-hydroxy-phenyl)propionate hydroxylase: RHOA_1038.
3,4-Dihydroxy-L-phenylalanine <=> 4,5-seco-Dopa. 3,4-Dihydroxy-L-phenylalanine + Oxygen <=> 4,5-seco-Dopa (R08836, EC 1.13.11.-). Catalysed by 4,5-DOPA dioxygenase extradiol: ygiD (RHOA_4825).
Coproporphyrin III <=> Fe-coproporphyrin III. Fe-coproporphyrin III + 2 H+ <=> Coproporphyrin III + Fe2+ (R11329, EC 4.99.1.9). Catalysed by protoporphyrin/coproporphyrin ferrochelatase: hemH.
Isopenicillin N <=> Penicillin N (R04147, EC 5.1.1.17). Catalysed by isopenicillin-N epimerase: RHOA_1134.
Oxaloacetate <=> L-Aspartate. L-Aspartate + 2-Oxoglutarate <=> Oxaloacetate + L-Glutamate (R00355, EC 2.6.1.1). Catalysed by aspartate aminotransferase: aatB (RHOA_0391), RHOA_2836, RHOA_2837.
Coenzyme M 7-mercaptoheptanoylthreonine-phosphate heterodisulfide <=> Coenzyme B + Coenzyme M. Coenzyme B + Coenzyme M + 2 Oxidized ferredoxin <=> Coenzyme M 7-mercaptoheptanoylthreonine-phosphate heterodisulfide + 2 Reduced ferredoxin + 2 H+ (R11931, EC 1.8.7.3). Catalysed by heterodisulfide reductase subunit A2: hdrA (RHOA_4364); heterodisulfide reductase subunit B2: RHOA_4359; heterodisulfide reductase subunit C2: RHOA_4371.
Coenzyme M 7-mercaptoheptanoylthreonine-phosphate heterodisulfide <=> Coenzyme B + Coenzyme M. Coenzyme B + Coenzyme M + 2 Coenzyme F420 + 2 Reduced ferredoxin + 2 H+ <=> Coenzyme M 7-mercaptoheptanoylthreonine-phosphate heterodisulfide + 2 Reduced coenzyme F420 + 2 Oxidized ferredoxin (R11928, EC 1.8.98.4). Catalysed by heterodisulfide reductase subunit A2: hdrA; heterodisulfide reductase subunit B2: RHOA_4359; heterodisulfide reductase subunit C2: RHOA_4371.
Coenzyme M 7-mercaptoheptanoylthreonine-phosphate heterodisulfide <=> Coenzyme B + Coenzyme M. Coenzyme B + Coenzyme M + 2 Reduced ferredoxin + 2 H+ <=> Coenzyme M 7-mercaptoheptanoylthreonine-phosphate heterodisulfide + 2 Oxidized ferredoxin + 2 Hydrogen (R11943, EC 1.8.98.5). Catalysed by heterodisulfide reductase subunit A2: hdrA; heterodisulfide reductase subunit B2: RHOA_4359; heterodisulfide reductase subunit C2: RHOA_4371; F420-non-reducing hydrogenase iron-sulfur subunit: vhcD (RHOA_4365).
Coenzyme M 7-mercaptoheptanoylthreonine-phosphate heterodisulfide <=> Coenzyme B + Coenzyme M. Coenzyme B + Coenzyme M + 2 Reduced ferredoxin + 2 CO2 + 2 H+ <=> Coenzyme M 7-mercaptoheptanoylthreonine-phosphate heterodisulfide + 2 Oxidized ferredoxin + 2 Formate (R11944, EC 1.8.98.6). Catalysed by formate dehydrogenase (coenzyme F420) beta subunit: RHOA_4366; heterodisulfide reductase subunit A2: hdrA; heterodisulfide reductase subunit B2: RHOA_4359; heterodisulfide reductase subunit C2: RHOA_4371; F420-non-reducing hydrogenase iron-sulfur subunit: vhcD.
Glycine <=> 5-Aminolevulinate. Succinyl-CoA + Glycine <=> 5-Aminolevulinate + CoA + CO2 (R00830, EC 2.3.1.37). Catalysed by 5-aminolevulinate synthase: hemA (RHOA_2410).
N-Acetyl-L-citrulline <=> L-Citrulline. N-Acetyl-L-citrulline + H2O <=> Acetate + L-Citrulline (R09107, EC 3.5.1.16). Catalysed by acetylornithine deacetylase: RHOA_2598, RHOA_4273.
Anthraniloyl-CoA <=> 2-Methylquinolin-4-ol. Anthraniloyl-CoA + 2 Malonyl-CoA <=> 2-Methylquinolin-4-ol + 3 CO2 + 3 CoA (R12049, EC 2.3.1.-). Catalysed by acyl carrier protein: RHOA_1811, acpP (RHOA_2952), acpP (RHOA_5989).
Indoleglycerol phosphate <=> Indole. Indoleglycerol phosphate <=> Indole + D-Glyceraldehyde 3-phosphate (R02340, EC 4.2.1.20). Catalysed by tryptophan synthase alpha chain: trpA; tryptophan synthase beta chain: trpB; tryptophan synthase beta chain: trpB.
Nitrogen <=> Ammonia. 16 ATP + Nitrogen + 8 Reduced ferredoxin + 8 H+ + 16 H2O <=> 16 Orthophosphate + 16 ADP + 8 Oxidized ferredoxin + 2 Ammonia + Hydrogen (R05185, EC 1.18.6.1). Catalysed by nitrogenase delta subunit: anfG (RHOA_5210); nitrogenase molybdenum-iron protein alpha chain: RHOA_0210, RHOA_0214, nifD (RHOA_0936), RHOA_3304, RHOA_4022, anfD (RHOA_5209); nitrogenase iron protein NifH: nifH (RHOA_0211), nifH (RHOA_0235), nifH (RHOA_0301), nifH (RHOA_0937), nifH (RHOA_2686), anfH (RHOA_5208); nitrogenase molybdenum-iron protein beta chain: RHOA_0209, nifK (RHOA_0935), RHOA_2688, RHOA_4021, anfK (RHOA_5211).
Nitrogen <=> Ammonia. 12 Reduced ferredoxin + 12 H+ + Nitrogen + 40 ATP + 40 H2O <=> 12 Oxidized ferredoxin + 3 Hydrogen + 2 Ammonia + 40 ADP + 40 Orthophosphate (R12084, EC 1.18.6.2). Catalysed by vanadium-dependent nitrogenase alpha chain: vnfD (RHOA_0303); vanadium-dependent nitrogenase beta chain: vnfK (RHOA_0305); vanadium nitrogenase delta subunit: vnfG (RHOA_0304).
Acetate <=> Acetyl-CoA. ATP + Acetate + CoA <=> AMP + Diphosphate + Acetyl-CoA (R00235, EC 6.2.1.1). Catalysed by acetyl-CoA synthetase: acs (RHOA_1841), acsA (RHOA_2126).
L-Gulonate <=> L-Gulono-1,4-lactone. L-Gulono-1,4-lactone + H2O <=> L-Gulonate (R02933, EC 3.1.1.17). Catalysed by gluconolactonase: RHOA_2085, RHOA_3943.
CO2 <=> Formate. Formate + NADP+ <=> CO2 + NADPH + H+ (R00134, EC 1.17.1.10). Catalysed by formate dehydrogenase (NADP+) beta subunit: RHOA_1103.
CO2 <=> Formate. CO2 + Hydrogen <=> Formate (R12754, EC 1.17.98.5). Catalysed by formate dehydrogenase (hydrogenase) / hydrogen-dependent carbon dioxide reductase: fdhF (RHOA_PA0135).
5,10-Methylenetetrahydrofolate <=> 5-Methyltetrahydrofolate. 5-Methyltetrahydrofolate + NAD+ <=> 5,10-Methylenetetrahydrofolate + NADH + H+ (R07168, EC 1.5.1.54). Catalysed by methylenetetrahydrofolate reductase (NADH): metF (RHOA_0907).
Fumarate <=> Succinate. Fumarate + Coenzyme M + Coenzyme B <=> Succinate + Coenzyme M 7-mercaptoheptanoylthreonine-phosphate heterodisulfide (R10660, EC 1.3.4.1). Catalysed by fumarate reductase (CoM/CoB) subunit A: RHOA_4370.
Thiamin monophosphate <=> Thiamine. Thiamin monophosphate + H2O <=> Thiamine + Orthophosphate (R02135, EC 3.1.3.1). Catalysed by alkaline phosphatase: RHOA_1942.
2-trans,6-trans-Farnesal <=> Farnesoic acid. 2-trans,6-trans-Farnesal + NAD+ + H2O <=> Farnesoic acid + NADH + H+ (R08146, EC 1.2.1.3). Catalysed by aldehyde dehydrogenase (NAD+): pchA.
Dethiobiotin <=> Biotin. Dethiobiotin + Sulfur donor + 2 S-Adenosyl-L-methionine + 2 e- + 2 H+ <=> Biotin + 2 L-Methionine + 2 5'-Deoxyadenosine (R01078, EC 2.8.1.6). Catalysed by biotin synthase: RHOA_5328.
Guanidinoproclavaminic acid <=> Proclavaminic acid. Guanidinoproclavaminic acid + H2O <=> Proclavaminic acid + Urea (R05357, EC 3.5.3.22). Catalysed by proclavaminate amidinohydrolase: RHOA_4422.
Urate <=> 5-Hydroxyisourate. Urate + NADH + H+ + Oxygen <=> 5-Hydroxyisourate + NAD+ + H2O (R09514, EC 1.14.13.113). Catalysed by FAD-dependent urate hydroxylase: RHOA_3321.
L-Threonine <=> 2-Oxobutanoate. L-Threonine <=> 2-Oxobutanoate + Ammonia (R00996, EC 4.3.1.19). Catalysed by threonine dehydratase: RHOA_2296, tdcB, thadh.
7,8-Dihydroneopterin 3'-triphosphate <=> 6-Pyruvoyltetrahydropterin. 7,8-Dihydroneopterin 3'-triphosphate <=> 6-Pyruvoyltetrahydropterin + Triphosphate (R04286, EC 4.2.3.12). Catalysed by 6-pyruvoyltetrahydropterin/6-carboxytetrahydropterin synthase: queD.
Ammonia <=> L-Glutamine. ATP + L-Glutamate + Ammonia <=> ADP + Orthophosphate + L-Glutamine (R00253, EC 6.3.1.2). Catalysed by glutamine synthetase: glnT (RHOA_2529), glnA (RHOA_3156).
(2R)-3-Sulfolactate <=> 3-Sulfopyruvate. (2R)-3-Sulfolactate + NAD+ <=> 3-Sulfopyruvate + NADH + H+ (R07136, EC 1.1.1.37). Catalysed by malate dehydrogenase: mdh.
L-Tyrosine <=> 3-(4-Hydroxyphenyl)pyruvate. L-Tyrosine + 2-Oxoglutarate <=> 3-(4-Hydroxyphenyl)pyruvate + L-Glutamate (R00734, EC 2.6.1.1, 2.6.1.9). Catalysed by aspartate aminotransferase: aatB, RHOA_2836, RHOA_2837; histidinol-phosphate aminotransferase: hisC, RHOA_2500, RHOA_PA0042.
Homogentisate <=> 4-Maleylacetoacetate. Homogentisate + Oxygen <=> 4-Maleylacetoacetate (R02519, EC 1.13.11.5). Catalysed by homogentisate 1,2-dioxygenase: hmgA (RHOA_2156).
4-Fumarylacetoacetate <=> Acetoacetate + Fumarate. Acetoacetate + Fumarate <=> 4-Fumarylacetoacetate + H2O (R01364, EC 3.7.1.2). Catalysed by fumarylacetoacetase: RHOA_1031.
Propanoyl-CoA <=> Propenoyl-CoA. Electron-transferring flavoprotein + Propanoyl-CoA <=> Reduced electron-transferring flavoprotein + Propenoyl-CoA (R04432, EC 1.3.8.1). Catalysed by butyryl-CoA dehydrogenase: mmgC.
3-Oxopropanoate <=> Acetyl-CoA. 3-Oxopropanoate + CoA + NAD+ <=> Acetyl-CoA + CO2 + NADH + H+ (R00705, EC 1.2.1.18, 1.2.1.27). Catalysed by malonate-semialdehyde dehydrogenase (acetylating) / methylmalonate-semialdehyde dehydrogenase: bauC (RHOA_3846), bauC (RHOA_5765).
